SRR9205971.asm1 (Gibbons-Lab/2021_microbiome_course_data): Stickland Reaction
Organism: an organism or community that the file does not name
3 reactions and 2 genes.
The model file names no subsystems; reactions are grouped by the subsystem or pathway that their identifiers have in BiGG, VMH, KEGG or MetaCyc, so a group may be only a fragment of its pathway.

1. Branched-chain-amino-acid transaminase (ILETA2)
   (S)-3-Methyl-2-oxopentanoate + L-Glutamate <=> 2-Oxoglutarate + L-Isoleucine  (cytosol)
   Genes: k141_40_104

2. OIVD2E
   (S)-3-Methyl-2-oxopentanoate + CoA + 4 H+ + NAD+ => CO2 + 2-methylbutanoyl-CoA + NADH  (cytosol)

3. VOR2bE
   3-Methyl-2-oxobutanoate + CoA + Oxidized ferredoxin => CO2 + Reduced ferredoxin + H+ + Isobutyryl-CoA  (cytosol)
   Genes: k141_64_156

Genes: k141_40_104, k141_64_156